Glycerophospholipid metabolism in Bacillus cytotoxicus NVH 391-98
Subsystem of KBase model GCF_000017425.1, a genome-scale metabolic model of Bacillus cytotoxicus NVH 391-98. It holds 105 reactions and 20 genes.
The model file names no subsystems; reactions are grouped by the subsystem or pathway that their identifiers have in BiGG, VMH, KEGG or MetaCyc, so a group may be only a fragment of its pathway.

- H2O + 1-Acyl-sn-glycero-3-phosphoethanolamine hexadec-9-enoyl <-> H+ + Glycerophosphoethanolamine + hexadecenoate in the cytosol. Lysophospholipase L1 (2-acylglycerophosphoethanolamine, n-C16:1) (periplasm) (EC 3.1.1.5), encoded by BCER98_RS17265 and BCER98_RS07660.
- H2O + 2-Acyl-sn-glycero-3-phosphoethanolamine dodecanoyl <-> H+ + Glycerophosphoethanolamine + ddca in the cytosol. Lysophospholipase L2 (2-acylglycerophosphoethanolamine, n-C12:0) (EC 3.1.1.5), encoded by BCER98_RS17265 and BCER98_RS07660.
- H2O + L-2-Lysophosphatidylethanolamine <-> H+ + Glycerophosphoethanolamine + octadecenoate in the cytosol. Lysophospholipase L1 (2-acylglycerophosphoethanolamine, n-C18:1) (periplasm) (EC 3.1.1.5), encoded by BCER98_RS17265 and BCER98_RS07660.
- H2O + 2-Acyl-sn-glycero-3-phosphoethanolamine (n-C16:0) <-> H+ + Palmitate + Glycerophosphoethanolamine in the cytosol. Lysophospholipase L2 (2-acylglycerophosphoethanolamine, n-C16:0) (EC 3.1.1.5), encoded by BCER98_RS17265 and BCER98_RS07660.
- H2O + 1-hexadecanoyl-sn-glycerol 3-phosphate <-> 2 H+ + Glycerol-3-phosphate + Palmitate in the cytosol. Lysophospholipase L1 (2-acylglycerophosphotidate, n-C16:0) (periplasm) (EC 3.1.1.5), encoded by BCER98_RS17265 and BCER98_RS07660.
- H2O + 2-dodecanoyl-sn-glycerol 3-phosphate <-> 2 H+ + Glycerol-3-phosphate + ddca in the cytosol. Lysophospholipase L2 (2-acylglycerophosphotidate, n-C12:0) (EC 3.1.1.5), encoded by BCER98_RS17265 and BCER98_RS07660.
- H2O + 1-dodecanoyl-sn-glycerol 3-phosphate <-> H+ + Glycerol-3-phosphate + ddca in the cytosol. Lysophospholipase L1 (2-acylglycerophosphotidate, n-C12:0) (periplasm) (EC 3.1.1.5), encoded by BCER98_RS17265 and BCER98_RS07660.
- H2O + 2-octadec-11-enoyl-sn-glycerol 3-phosphate <-> 2 H+ + Glycerol-3-phosphate + octadecenoate in the cytosol. Lysophospholipase L2 (2-acylglycerophosphotidate, n-C18:1) (EC 3.1.1.5), encoded by BCER98_RS17265 and BCER98_RS07660.
- H2O + 1-octadec-11-enoyl-sn-glycerol 3-phosphate <-> 2 H+ + Glycerol-3-phosphate + octadecenoate in the cytosol. Lysophospholipase L1 (2-acylglycerophosphotidate, n-C18:1) (periplasm) (EC 3.1.1.5), encoded by BCER98_RS17265 and BCER98_RS07660.
- NADP + Glycerol-3-phosphate <-> NADPH + H+ + Glycerone-phosphate in the cytosol. sn-Glycerol-3-phosphate:NADP+ 2-oxidoreductase (EC 1.1.1.94), encoded by BCER98_RS06565.
- NAD + Glycerol-3-phosphate <-> NADH + H+ + Glycerone-phosphate in the cytosol. sn-Glycerol-3-phosphate:NAD+ 2-oxidoreductase (EC 1.1.1.8, 1.1.1.94), encoded by BCER98_RS06565.
- FAD + H+ + Glycerol-3-phosphate <-> Glycerone-phosphate + FADH2 in the cytosol. sn-Glycerol-3-phosphate:(acceptor) 2-oxidoreductase (EC 1.1.5.3, 1.1.99.5), encoded by BCER98_RS04500.
- H+ + Glycerol-3-phosphate + Octadecanoyl-ACP -> ACP + 1-octadecanoyl-sn-glycerol 3-phosphate in the cytosol. glycerol-3-phosphate acyltransferase (C18:0) (EC 2.3.1.15), encoded by plsY and plsX.
- H2O + 1-octadecanoyl-sn-glycerol 3-phosphate <-> H+ + Glycerol-3-phosphate + ocdca in the cytosol. Lysophospholipase L1 (2-acylglycerophosphotidate, n-C18:0) (periplasm) (EC 3.1.1.5), encoded by BCER98_RS17265 and BCER98_RS07660.
- Glycerol-3-phosphate + CDP-1,2-dihexadecanoylglycerol <-> CMP + Phosphatidylglycerophosphate dihexadecanoyl in the cytosol. Phosphatidylglycerol synthase (n-C16:0) (EC 2.7.8.5), encoded by pgsA.
- H2O + Phosphatidylglycerophosphate dihexadecanoyl -> Phosphate + H+ + Phosphatidylglycerol dihexadecanoyl in the cytosol. phosphatidylglycerol phosphate phosphatase (n-C16:0) (EC 3.1.3.27), encoded by BCER98_RS05505 and BCER98_RS08820.
- Glycerol-3-phosphate + CDP-1,2-dioctadec-11-enoylglycerol <-> CMP + Phosphatidylglycerophosphate dioctadec-11-enoyl in the cytosol. Phosphatidylglycerol synthase (n-C18:1) (EC 2.7.8.5), encoded by pgsA.
- H2O + Phosphatidylglycerophosphate dioctadec-11-enoyl -> Phosphate + H+ + Phosphatidylglycerol dioctadec-11-enoyl in the cytosol. phosphatidylglycerol phosphate phosphatase (n-C18:1) (EC 3.1.3.27), encoded by BCER98_RS05505 and BCER98_RS08820.
- H2O + 2-octadecanoyl-sn-glycerol 3-phosphate <-> 2 H+ + Glycerol-3-phosphate + ocdca in the cytosol. Lysophospholipase L2 (2-acylglycerophosphotidate, n-C18:0) (EC 3.1.1.5), encoded by BCER98_RS17265 and BCER98_RS07660.
- H2O + 2-hexadec-9-enoyl-sn-glycerol 3-phosphate <-> 2 H+ + Glycerol-3-phosphate + hexadecenoate in the cytosol. Lysophospholipase L2 (2-acylglycerophosphotidate, n-C16:1) (EC 3.1.1.5), encoded by BCER98_RS17265 and BCER98_RS07660.
- Glycerol-3-phosphate + Dodecanoyl-ACP -> ACP + 1-dodecanoyl-sn-glycerol 3-phosphate in the cytosol. glycerol-3-phosphate acyltransferase (C12:0) (EC 2.3.1.15), encoded by plsY and plsX.
- H+ + Dodecanoyl-ACP + 1-dodecanoyl-sn-glycerol 3-phosphate -> ACP + 1,2-didodecanoyl-sn-glycerol 3-phosphate in the cytosol. 1-tetradecanoyl-sn-glycerol 3-phosphate O-acyltransferase (n-C12:0) (EC 2.3.1.51), encoded by BCER98_RS01185 and BCER98_RS08560.
- CTP + 1,2-didodecanoyl-sn-glycerol 3-phosphate <-> PPi + H+ + CDP-1,2-didodecanoylglycerol in the cytosol. CDP-diacylglycerol synthetase (n-C12:0) (EC 2.7.7.41), encoded by BCER98_RS12530.
- L-Serine + CDP-1,2-didodecanoylglycerol -> CMP + 2 H+ + phosphatidylserine didodecanoyl in the cytosol. Phosphatidylserine syntase (n-C12:0) (EC 2.7.8.8), encoded by pssA.
- 2 H+ + phosphatidylserine didodecanoyl <-> CO2 + phosphatidylethanolamine didodecanoyl in the cytosol. Phosphatidylserine decarboxylase (n-C12:0) (EC 4.1.1.65), encoded by BCER98_RS15450.
- Glycerol-3-phosphate + CDP-1,2-didodecanoylglycerol <-> CMP + Phosphatidylglycerophosphate didodecanoyl in the cytosol. Phosphatidylglycerol synthase (n-C12:0) (EC 2.7.8.5), encoded by pgsA.
- H2O + Phosphatidylglycerophosphate didodecanoyl -> Phosphate + H+ + Phosphatidylglycerol didodecanoyl in the cytosol. phosphatidylglycerol phosphate phosphatase (n-C14:0) (EC 3.1.3.27), encoded by BCER98_RS05505 and BCER98_RS08820.
- ATP + 1,2-Diacyl-sn-glycerol didodecanoyl <-> ADP + 1,2-didodecanoyl-sn-glycerol 3-phosphate in the cytosol. diacylglycerol kinase (n-C12:0) (EC 2.7.1.107), encoded by BCER98_RS15265.
- Glycerol-3-phosphate + CDP-1,2-dioctadecanoylglycerol <-> CMP + Phosphatidylglycerophosphate dioctadecanoyl in the cytosol. Phosphatidylglycerol synthase (n-C18:0) (EC 2.7.8.5), encoded by pgsA.
- H2O + Phosphatidylglycerophosphate dioctadecanoyl -> Phosphate + H+ + Phosphatidylglycerol dioctadecanoyl in the cytosol. phosphatidylglycerol phosphate phosphatase (n-C18:0) (EC 3.1.3.27), encoded by BCER98_RS05505 and BCER98_RS08820.
- H2O + 2-hexadecanoyl-sn-glycerol 3-phosphate <-> 2 H+ + Glycerol-3-phosphate + Palmitate in the cytosol. Lysophospholipase L2 (2-acylglycerophosphotidate, n-C16:0) (EC 3.1.1.5), encoded by BCER98_RS17265 and BCER98_RS07660.
- Glycerol-3-phosphate + Myristoyl-ACP -> ACP + 1-tetradecanoyl-sn-glycerol 3-phosphate in the cytosol. glycerol-3-phosphate acyltransferase (C14:0) (EC 2.3.1.15), encoded by plsY and plsX.
- H+ + Myristoyl-ACP + 1-tetradecanoyl-sn-glycerol 3-phosphate -> ACP + 1,2-ditetradecanoyl-sn-glycerol 3-phosphate in the cytosol. 1-tetradecanoyl-sn-glycerol 3-phosphate O-acyltransferase (n-C14:0) (EC 2.3.1.51), encoded by BCER98_RS01185 and BCER98_RS08560.
- CTP + 1,2-ditetradecanoyl-sn-glycerol 3-phosphate <-> PPi + H+ + CDP-1,2-ditetradecanoylglycerol in the cytosol. CDP-diacylglycerol synthetase (n-C14:0) (EC 2.7.7.41), encoded by BCER98_RS12530.
- L-Serine + CDP-1,2-ditetradecanoylglycerol -> CMP + 2 H+ + phosphatidylserine ditetradecanoyl in the cytosol. Phosphatidylserine syntase (n-C14:0) (EC 2.7.8.8), encoded by pssA.
- 2 H+ + phosphatidylserine ditetradecanoyl <-> CO2 + phosphatidylethanolamine ditetradecanoyl in the cytosol. Phosphatidylserine decarboxylase (n-C14:0) (EC 4.1.1.65), encoded by BCER98_RS15450.
- Glycerol-3-phosphate + CDP-1,2-ditetradecanoylglycerol <-> CMP + Phosphatidylglycerophosphate ditetradecanoyl in the cytosol. Phosphatidylglycerol synthase (n-C14:0) (EC 2.7.8.5), encoded by pgsA.
- H2O + Phosphatidylglycerophosphate ditetradecanoyl -> Phosphate + H+ + Phosphatidylglycerol ditetradecanoyl in the cytosol. phosphatidylglycerol phosphate phosphatase (n-C14:0) (EC 3.1.3.27), encoded by BCER98_RS05505 and BCER98_RS08820.
- ATP + 1,2-Diacyl-sn-glycerol ditetradecanoyl <-> ADP + 1,2-ditetradecanoyl-sn-glycerol 3-phosphate in the cytosol. diacylglycerol kinase (n-C14:0) (EC 2.7.1.107), encoded by BCER98_RS15265.
- H2O + 1-tetradecanoyl-sn-glycerol 3-phosphate <-> H+ + Glycerol-3-phosphate + Myristic acid in the cytosol. Lysophospholipase L1 (2-acylglycerophosphotidate, n-C14:0) (periplasm) (EC 3.1.1.5), encoded by BCER98_RS17265 and BCER98_RS07660.
- 2 H+ + Glycerol-3-phosphate + Octadecenoyl-ACP -> ACP + 1-octadec-11-enoyl-sn-glycerol 3-phosphate in the cytosol. glycerol-3-phosphate acyltransferase (C18:1) (EC 2.3.1.15), encoded by plsY and plsX.
- H+ + Octadecenoyl-ACP + 1-octadec-11-enoyl-sn-glycerol 3-phosphate -> ACP + 1,2-dioctadec-11-enoyl-sn-glycerol 3-phosphate in the cytosol. 1-octadec-7-enoyl-sn-glycerol 3-phosphate O-acyltransferase (n-C18:1) (EC 2.3.1.51), encoded by BCER98_RS01185 and BCER98_RS08560.
- ATP + 1,2-Diacyl-sn-glycerol dioctadec-11-enoyl <-> ADP + 1,2-dioctadec-11-enoyl-sn-glycerol 3-phosphate in the cytosol. diacylglycerol kinase (n-C18:1) (EC 2.7.1.107), encoded by BCER98_RS15265.
- CTP + 1,2-dioctadec-11-enoyl-sn-glycerol 3-phosphate <-> PPi + H+ + CDP-1,2-dioctadec-11-enoylglycerol in the cytosol. CDP-diacylglycerol synthetase (n-C18:1) (EC 2.7.7.41), encoded by BCER98_RS12530.
- L-Serine + CDP-1,2-dioctadec-11-enoylglycerol -> CMP + 2 H+ + phosphatidylserine dioctadec-11-enoyl in the cytosol. Phosphatidylserine syntase (n-C18:1) (EC 2.7.8.8), encoded by pssA.
- 2 H+ + phosphatidylserine dioctadec-11-enoyl <-> CO2 + phosphatidylethanolamine dioctadec-11-enoyl in the cytosol. Phosphatidylserine decarboxylase (n-C18:1) (EC 4.1.1.65), encoded by BCER98_RS15450.
- Glycerol-3-phosphate + CDP-1,2-ditetradec-7-enoylglycerol <-> CMP + Phosphatidylglycerophosphate ditetradec-7-enoyl in the cytosol. Phosphatidylglycerol synthase (n-C14:1) (EC 2.7.8.5), encoded by pgsA.
- H2O + Phosphatidylglycerophosphate ditetradec-7-enoyl -> Phosphate + H+ + Phosphatidylglycerol ditetradec-7-enoyl in the cytosol. phosphatidylglycerol phosphate phosphatase (n-C14:1) (EC 3.1.3.27), encoded by BCER98_RS05505 and BCER98_RS08820.
- H2O + 2-tetradecanoyl-sn-glycerol 3-phosphate <-> 2 H+ + Glycerol-3-phosphate + Myristic acid in the cytosol. Lysophospholipase L2 (2-acylglycerophosphotidate, n-C14:0) (EC 3.1.1.5), encoded by BCER98_RS17265 and BCER98_RS07660.
- 2 H+ + Glycerol-3-phosphate + Tetradecenoyl-ACP -> ACP + 1-tetradec-7-enoyl-sn-glycerol 3-phosphate in the cytosol. glycerol-3-phosphate acyltransferase (C14:1) (EC 2.3.1.15), encoded by plsY and plsX.
- H2O + 1-tetradec-7-enoyl-sn-glycerol 3-phosphate -> 2 H+ + Glycerol-3-phosphate + tetradecenoate in the cytosol. Lysophospholipase L1 (2-acylglycerophosphotidate, n-C14:1) (periplasm) (EC 3.1.1.5), encoded by BCER98_RS17265 and BCER98_RS07660.
- 2 H+ + Glycerol-3-phosphate + Hexadecenoyl-ACP -> ACP + 1-hexadec-9-enoyl-sn-glycerol 3-phosphate in the cytosol. glycerol-3-phosphate acyltransferase (C16:1) (EC 2.3.1.15), encoded by plsY and plsX.
- H+ + Hexadecenoyl-ACP + 1-hexadec-9-enoyl-sn-glycerol 3-phosphate -> ACP + 1,2-dihexadec-9-enoyl-sn-glycerol 3-phosphate in the cytosol. 1-hexadec-7-enoyl-sn-glycerol 3-phosphate O-acyltransferase (n-C16:1) (EC 2.3.1.51), encoded by BCER98_RS01185 and BCER98_RS08560.
- CTP + 1,2-dihexadec-9-enoyl-sn-glycerol 3-phosphate <-> PPi + H+ + CDP-1,2-dihexadec-9-enoylglycerol in the cytosol. CDP-diacylglycerol synthetase (n-C16:1) (EC 2.7.7.41), encoded by BCER98_RS12530.
- L-Serine + CDP-1,2-dihexadec-9-enoylglycerol -> CMP + 2 H+ + phosphatidylserine dihexadec-9-enoyl in the cytosol. Phosphatidylserine syntase (n-C16:1) (EC 2.7.8.8), encoded by pssA.
- 2 H+ + phosphatidylserine dihexadec-9-enoyl <-> CO2 + phosphatidylethanolamine dihexadec-9enoyl in the cytosol. Phosphatidylserine decarboxylase (n-C16:1) (EC 4.1.1.65), encoded by BCER98_RS15450.
- Glycerol-3-phosphate + CDP-1,2-dihexadec-9-enoylglycerol <-> CMP + Phosphatidylglycerophosphate dihexadec-9-enoyl in the cytosol. Phosphatidylglycerol synthase (n-C16:1) (EC 2.7.8.5), encoded by pgsA.
- H2O + Phosphatidylglycerophosphate dihexadec-9-enoyl -> Phosphate + H+ + Phosphatidylglycerol dihexadec-9-enoyl in the cytosol. phosphatidylglycerol phosphate phosphatase (n-C16:1) (EC 3.1.3.27), encoded by BCER98_RS05505 and BCER98_RS08820.
- ATP + 1,2-Diacyl-sn-glycerol dihexadec-9-enoyl <-> ADP + 1,2-dihexadec-9-enoyl-sn-glycerol 3-phosphate in the cytosol. diacylglycerol kinase (n-C16:1) (EC 2.7.1.107), encoded by BCER98_RS15265.
- H2O + 1-hexadec-9-enoyl-sn-glycerol 3-phosphate <-> 2 H+ + Glycerol-3-phosphate + hexadecenoate in the cytosol. Lysophospholipase L1 (2-acylglycerophosphotidate, n-C16:1) (periplasm) (EC 3.1.1.5), encoded by BCER98_RS17265 and BCER98_RS07660.
- 2 H+ + Glycerol-3-phosphate + Palmitoyl-ACP -> ACP + 1-hexadecanoyl-sn-glycerol 3-phosphate in the cytosol. glycerol-3-phosphate acyltransferase (C16:0) (EC 2.3.1.15), encoded by plsY and plsX.
- H+ + Palmitoyl-ACP + 1-hexadecanoyl-sn-glycerol 3-phosphate -> ACP + 1,2-dihexadecanoyl-sn-glycerol 3-phosphate in the cytosol. 1-hexadecanoyl-sn-glycerol 3-phosphate O-acyltransferase (n-C16:0) (EC 2.3.1.51), encoded by BCER98_RS01185 and BCER98_RS08560.
- ATP + 1,2-Diacyl-sn-glycerol dihexadecanoyl <-> ADP + 1,2-dihexadecanoyl-sn-glycerol 3-phosphate in the cytosol. diacylglycerol kinase (n-C16:0) (EC 2.7.1.107), encoded by BCER98_RS15265.
- CTP + 1,2-dihexadecanoyl-sn-glycerol 3-phosphate <-> PPi + H+ + CDP-1,2-dihexadecanoylglycerol in the cytosol. CDP-diacylglycerol synthetase (n-C16:0) (EC 2.7.7.41), encoded by BCER98_RS12530.
- L-Serine + CDP-1,2-dihexadecanoylglycerol -> CMP + 2 H+ + phosphatidylserine dihexadecanoyl in the cytosol. Phosphatidylserine syntase (n-C16:0) (EC 2.7.8.8), encoded by pssA.
- 2 H+ + phosphatidylserine dihexadecanoyl <-> CO2 + phosphatidylethanolamine dihexadecanoyl in the cytosol. Phosphatidylserine decarboxylase (n-C16:0) (EC 4.1.1.65), encoded by BCER98_RS15450.
- CTP + Glycerol-3-phosphate -> PPi + CDPglycerol in the cytosol. CTP:sn-glycerol-3-phosphate cytidylyltransferase (EC 2.7.7.39), no gene assigned.
- H2O + 1-Acyl-sn-glycero-3-phosphoglycerol hexadec-9-enoyl <-> H+ + Glycerophosphoglycerol + hexadecenoate in the cytosol. Lysophospholipase L1 (2-acylglycerophosphoglycerol, n-C16:1) (periplasm) (EC 3.1.1.5), encoded by BCER98_RS17265 and BCER98_RS07660.
- H2O + Glycerophosphoglycerol -> H+ + Glycerol-3-phosphate + Glycerol in the cytosol. Glycerophosphodiester phosphodiesterase (Glycerophosphoglycerol) (EC 3.1.4.46), encoded by (BCER98_RS14470 and BCER98_RS19590 and BCER98_RS02910 and BCER98_RS05590) or BCER98_RS11230.
- H2O + 2-Acyl-sn-glycero-3-phosphoglycerol dodecanoyl <-> H+ + ddca + Glycerophosphoglycerol in the cytosol. Lysophospholipase L2 (2-acylglycerophosphoglycerol, n-C12:0) (EC 3.1.1.5), encoded by BCER98_RS17265 and BCER98_RS07660.
- H2O + 1-Acyl-sn-glycero-3-phosphoethanolamine dodecanoyl <-> H+ + Glycerophosphoethanolamine + ddca in the cytosol. Lysophospholipase L1 (2-acylglycerophosphoethanolamine, n-C12:0) (periplasm) (EC 3.1.1.5), encoded by BCER98_RS17265 and BCER98_RS07660.
- H2O + 2-Acyl-sn-glycero-3-phosphoethanolamine octadec-11-enoyl <-> H+ + Glycerophosphoethanolamine + octadecenoate in the cytosol. Lysophospholipase L2 (2-acylglycerophosphoethanolamine, n-C18:1) (EC 3.1.1.5), encoded by BCER98_RS17265 and BCER98_RS07660.
- H2O + 2-Acyl-sn-glycero-3-phosphoethanolamine tetradecanoyl <-> H+ + Glycerophosphoethanolamine + Myristic acid in the cytosol. Lysophospholipase L2 (2-acylglycerophosphoethanolamine, n-C14:0) (EC 3.1.1.5), encoded by BCER98_RS17265 and BCER98_RS07660.
- H2O + 2-Acyl-sn-glycero-3-phosphoethanolamine (n-C18:0) <-> H+ + Glycerophosphoethanolamine + ocdca in the cytosol. Lysophospholipase L2 (2-acylglycerophosphoethanolamine, n-C18:0) (EC 3.1.1.5), encoded by BCER98_RS17265 and BCER98_RS07660.
- H2O + 1-Acyl-sn-glycero-3-phosphoethanolamine tetradecanoyl <-> H+ + Glycerophosphoethanolamine + Myristic acid in the cytosol. Lysophospholipase L1 (2-acylglycerophosphoethanolamine, n-C14:0) (periplasm) (EC 3.1.1.5), encoded by BCER98_RS17265 and BCER98_RS07660.
- H2O + Glycerophosphoethanolamine -> H+ + Glycerol-3-phosphate + Aminoethanol in the cytosol. sn-Glycero-3-phosphoethanolamine glycerophosphohydrolase (EC 3.1.4.2, 3.1.4.46), encoded by (BCER98_RS14470 and BCER98_RS19590 and BCER98_RS02910 and BCER98_RS05590) or BCER98_RS11230.
- H2O + 1-Acyl-sn-glycero-3-phosphoethanolamine hexadecanoyl <-> H+ + Palmitate + Glycerophosphoethanolamine in the cytosol. Lysophospholipase L1 (2-acylglycerophosphoethanolamine, n-C16:0) (periplasm) (EC 3.1.1.5), encoded by BCER98_RS17265 and BCER98_RS07660.
- H2O + 1-Acyl-sn-glycero-3-phosphoglycerol hexadecanoyl <-> H+ + Palmitate + Glycerophosphoglycerol in the cytosol. Lysophospholipase L1 (2-acylglycerophosphoglycerol, n-C16:0) (periplasm) (EC 3.1.1.5), encoded by BCER98_RS17265 and BCER98_RS07660.
- H2O + 2-Acyl-sn-glycero-3-phosphoglycerol hexadecanoyl <-> H+ + Palmitate + Glycerophosphoglycerol in the cytosol. Lysophospholipase L2 (2-acylglycerophosphoglycerol, n-C16:0) (EC 3.1.1.5), encoded by BCER98_RS17265 and BCER98_RS07660.
- H2O + 1-Acyl-sn-glycero-3-phosphoglycerol octadecanoyl <-> H+ + ocdca + Glycerophosphoglycerol in the cytosol. Lysophospholipase L1 (2-acylglycerophosphoglycerol, n-C18:0) (periplasm) (EC 3.1.1.5), encoded by BCER98_RS17265 and BCER98_RS07660.
- H2O + 2-Acyl-sn-glycero-3-phosphoglycerol octadecanoyl <-> H+ + ocdca + Glycerophosphoglycerol in the cytosol. Lysophospholipase L2 (2-acylglycerophosphoglycerol, n-C18:0) (EC 3.1.1.5), encoded by BCER98_RS17265 and BCER98_RS07660.
- H2O + 1-Acyl-sn-glycero-3-phosphoglycerol tetradec-7-enoyl <-> H+ + Glycerophosphoglycerol + tetradecenoate in the cytosol. Lysophospholipase L1 (2-acylglycerophosphoglycerol, n-C14:1) (periplasm) (EC 3.1.1.5), encoded by BCER98_RS17265 and BCER98_RS07660.
- H2O + 2-Acyl-sn-glycero-3-phosphoglycerol tetradecanoyl <-> H+ + Glycerophosphoglycerol + Myristic acid in the cytosol. Lysophospholipase L2 (2-acylglycerophosphoglycerol, n-C14:0) (EC 3.1.1.5), encoded by BCER98_RS17265 and BCER98_RS07660.
- H2O + 2-Acyl-sn-glycero-3-phosphoglycerol octadec-11-enoyl <-> H+ + Glycerophosphoglycerol + octadecenoate in the cytosol. Lysophospholipase L2 (2-acylglycerophosphoglycerol, n-C18:1) (EC 3.1.1.5), encoded by BCER98_RS17265 and BCER98_RS07660.
- H2O + 1-Acyl-sn-glycero-3-phosphoglycerol dodecanoyl <-> H+ + ddca + Glycerophosphoglycerol in the cytosol. Lysophospholipase L1 (2-acylglycerophosphoglycerol, n-C12:0) (periplasm) (EC 3.1.1.5), encoded by BCER98_RS17265 and BCER98_RS07660.
- H2O + 1-Acyl-sn-glycero-3-phosphoglycerol tetradecanoyl <-> H+ + Glycerophosphoglycerol + Myristic acid in the cytosol. Lysophospholipase L1 (2-acylglycerophosphoglycerol, n-C14:0) (periplasm) (EC 3.1.1.5), encoded by BCER98_RS17265 and BCER98_RS07660.
- H2O + 1-Acyl-sn-glycero-3-phosphoglycerol octadec-11-enoyl <-> H+ + Glycerophosphoglycerol + octadecenoate in the cytosol. Lysophospholipase L1 (2-acylglycerophosphoglycerol, n-C18:1) (periplasm) (EC 3.1.1.5), encoded by BCER98_RS17265 and BCER98_RS07660.
- H2O + 2-Acyl-sn-glycero-3-phosphoglycerol hexadec-9-enoyl <-> H+ + Glycerophosphoglycerol + hexadecenoate in the cytosol. Lysophospholipase L2 (2-acylglycerophosphoglycerol, n-C16:1) (EC 3.1.1.5), encoded by BCER98_RS17265 and BCER98_RS07660.
- H2O + 2-Acyl-sn-glycero-3-phosphoethanolamine hexadec-9-enoyl <-> H+ + Glycerophosphoethanolamine + hexadecenoate in the cytosol. Lysophospholipase L2 (2-acylglycerophosphoethanolamine, n-C16:1) (EC 3.1.1.5), encoded by BCER98_RS17265 and BCER98_RS07660.
- H2O + 1-Acyl-sn-glycero-3-phosphoethanolamine tetradec-7-enoyl <-> H+ + Glycerophosphoethanolamine + tetradecenoate in the cytosol. Lysophospholipase L1 (2-acylglycerophosphoethanolamine, n-C14:1) (periplasm) (EC 3.1.1.5), encoded by BCER98_RS17265 and BCER98_RS07660.
- H+ + Tetradecenoyl-ACP + 1-tetradec-7-enoyl-sn-glycerol 3-phosphate -> ACP + 1,2-ditetradec-7-enoyl-sn-glycerol 3-phosphate in the cytosol. 1-tetradec-7-enoyl-sn-glycerol 3-phosphate O-acyltransferase (n-C14:1) (EC 2.3.1.51), encoded by BCER98_RS01185 and BCER98_RS08560.
- ATP + 1,2-Diacyl-sn-glycerol ditetradec-7-enoyl <-> ADP + 1,2-ditetradec-7-enoyl-sn-glycerol 3-phosphate in the cytosol. diacylglycerol kinase (n-C14:1) (EC 2.7.1.107), encoded by BCER98_RS15265.
- CTP + 1,2-ditetradec-7-enoyl-sn-glycerol 3-phosphate <-> PPi + H+ + CDP-1,2-ditetradec-7-enoylglycerol in the cytosol. CDP-diacylglycerol synthetase (n-C14:1) (EC 2.7.7.41), encoded by BCER98_RS12530.
- L-Serine + CDP-1,2-ditetradec-7-enoylglycerol -> CMP + 2 H+ + phosphatidylserine ditetradec-7-enoyl in the cytosol. Phosphatidylserine syntase (n-C14:1) (EC 2.7.8.8), encoded by pssA.
- 2 H+ + phosphatidylserine ditetradec-7-enoyl <-> CO2 + phosphatidylethanolamine ditetradec-7-enoyl in the cytosol. Phosphatidylserine decarboxylase (n-C14:1) (EC 4.1.1.65), encoded by BCER98_RS15450.
- 2 H+ + Octadecanoyl-ACP + 1-octadecanoyl-sn-glycerol 3-phosphate -> ACP + 1,2-dioctadecanoyl-sn-glycerol 3-phosphate in the cytosol. 1-octadecanoyl-sn-glycerol 3-phosphate O-acyltransferase (n-C18:0) (EC 2.3.1.51), encoded by BCER98_RS01185 and BCER98_RS08560.
- CTP + 1,2-dioctadecanoyl-sn-glycerol 3-phosphate <-> PPi + H+ + CDP-1,2-dioctadecanoylglycerol in the cytosol. CDP-diacylglycerol synthetase (n-C18:0) (EC 2.7.7.41), encoded by BCER98_RS12530.
- L-Serine + CDP-1,2-dioctadecanoylglycerol -> CMP + 2 H+ + phosphatidylserine dioctadecanoyl in the cytosol. Phosphatidylserine syntase (n-C18:0) (EC 2.7.8.8), encoded by pssA.
- 2 H+ + phosphatidylserine dioctadecanoyl <-> CO2 + phosphatidylethanolamine dioctadecanoyl in the cytosol. Phosphatidylserine decarboxylase (n-C18:0) (EC 4.1.1.65), encoded by BCER98_RS15450.
- ATP + 1,2-Diacyl-sn-glycerol dioctadecanoyl <-> ADP + 1,2-dioctadecanoyl-sn-glycerol 3-phosphate in the cytosol. diacylglycerol kinase (n-C18:0) (EC 2.7.1.107), encoded by BCER98_RS15265.
- H2O + Glycerophosphocholine -> H+ + Glycerol-3-phosphate + Choline in the cytosol. sn-Glycero-3-phosphocholine glycerophosphohydrolase (EC 3.1.4.2, 3.1.4.46), encoded by (BCER98_RS14470 and BCER98_RS19590 and BCER98_RS02910 and BCER98_RS05590) or BCER98_RS11230.
- H2O + 2-Acyl-sn-glycero-3-phosphoglycerol tetradec-7-enoyl -> H+ + Glycerophosphoglycerol + tetradecenoate in the cytosol. Lysophospholipase L2 (2-acylglycerophosphoglycerol, n-C14:1) (EC 3.1.1.5), encoded by BCER98_RS17265 and BCER98_RS07660.
- H2O + 2-Acyl-sn-glycero-3-phosphoethanolamine tetradec-7-enoyl -> H+ + Glycerophosphoethanolamine + tetradecenoate in the cytosol. Lysophospholipase L2 (2-acylglycerophosphoethanolamine, n-C14:1) (EC 3.1.1.5), encoded by BCER98_RS17265 and BCER98_RS07660.
- H2O + H+ + L-2-Lysophosphatidylethanolamine -> Glycerophosphoethanolamine + ocdca in the cytosol. Lysophospholipase L1 (2-acylglycerophosphoethanolamine, n-C18:0) (periplasm) (EC 3.1.1.5), encoded by BCER98_RS17265 and BCER98_RS07660.
- H2O + 2-tetradec-7-enoyl-sn-glycerol 3-phosphate -> 2 H+ + Glycerol-3-phosphate + tetradecenoate in the cytosol. Lysophospholipase L2 (2-acylglycerophosphotidate, n-C14:1) (EC 3.1.1.5), encoded by BCER98_RS17265 and BCER98_RS07660.

Genes: BCER98_RS17265, BCER98_RS07660, BCER98_RS01185, BCER98_RS08560, BCER98_RS15265, BCER98_RS12530, pssA, BCER98_RS14470, BCER98_RS19590, BCER98_RS02910, BCER98_RS05590, BCER98_RS11230, BCER98_RS15450, BCER98_RS05505, BCER98_RS08820, BCER98_RS06565, plsY, plsX, pgsA, BCER98_RS04500